Model Exported from COBRA Toolbox (hongzhonglu/yeast_GEM_multi_omics_analysis): Glycine, serine and threonine metabolism
Organism: Saccharomyces cerevisiae S288C
22 reactions and 20 genes.

1. aspartate kinase (r_0215)
   ATP + L-aspartate -> 4-phospho-L-aspartate + ADP  (cytoplasm)
   Genes: HOM3 [YER052C]

2. aspartate-semialdehyde dehydrogenase (r_0219)
   4-phospho-L-aspartate + H+ + NADPH -> L-aspartate 4-semialdehyde + NADP(+) + phosphate  (cytoplasm)
   Genes: HOM2 [YDR158W]

3. homoserine dehydrogenase (NADH) (r_0546)
   H+ + L-aspartate 4-semialdehyde + NADH -> L-homoserine + NAD  (cytoplasm)
   Genes: HOM6 [YJR139C]

4. homoserine kinase (r_0548)
   ATP + L-homoserine -> ADP + H+ + O-phospho-L-homoserine  (cytoplasm)
   Genes: THR1 [YHR025W]

5. threonine synthase (r_1041)
   H2O + O-phospho-L-homoserine -> L-threonine + phosphate  (cytoplasm)
   Genes: THR4 [YCR053W]

6. L-threonine deaminase (r_0692)
   L-threonine -> 2-oxobutanoate + ammonium  (cytoplasm)
   Genes: CHA1 [YCL064C]

7. glycine C-acetyltransferase (r_0500)
   CoA + L-2-amino-3-oxobutanoate -> acetyl-CoA + L-glycine  (cytoplasm)

8. glycine hydroxymethyltransferase (r_0502)
   L-serine + THF <-> 5,10-methylenetetrahydrofolate + H2O + L-glycine  (cytoplasm)
   Genes: SHM2 [YLR058C]
   Note: alternative MetaNetX ID MNXR124474 (PR #220)

9. glycine hydroxymethyltransferase (r_0503)
   L-serine + THF <-> 5,10-methylenetetrahydrofolate + H2O + L-glycine  (cytoplasm)
   Genes: SHM1 [YBR263W]
   Note: alternative MetaNetX ID MNXR124474 (PR #220)

10. glycine cleavage system (r_0501)
   L-glycine + NAD + THF -> 5,10-methylenetetrahydrofolate + ammonium + CO2 + NADH  (cytoplasm)
   Genes: GCV3 [YAL044C] and GCV1 [YDR019C] and LPD1 [YFL018C] and GCV2 [YMR189W]

11. glycine-cleavage complex (lipoamide) (r_0505)
   dihydrolipoamide + NAD -> H+ + lipoamide + NADH  (cytoplasm)
   Genes: (GCV3 [YAL044C] and GCV1 [YDR019C] and LPD1 [YFL018C] and GCV2 [YMR189W]) or (KGD2 [YDR148C] and LPD1 [YFL018C] and KGD1 [YIL125W])

12. phosphoglycerate dehydrogenase (r_0891)
   3-phosphonato-D-glycerate(3-) + NAD -> 3-phospho-hydroxypyruvate + H+ + NADH  (cytoplasm)
   Genes: SER3 [YER081W] or SER33 [YIL074C]

13. phosphoserine transaminase (r_0918)
   3-phospho-hydroxypyruvate + L-glutamate -> 2-oxoglutarate + 3-phospho-serine  (cytoplasm)
   Genes: SER1 [YOR184W]

14. phosphoglycerate dehydrogenase (r_4570)
   NAD + 2-hydroxyglutarate <-> 2-oxoglutarate + H+ + NADH  (cytoplasm)
   Genes: SER33 [YIL074C] or SER3 [YER081W]
   Note: metabolites observed in metabolomics data (PR #156)

15. phosphoserine phosphatase (L-serine) (r_0917)
   3-phospho-serine + H2O -> L-serine + phosphate  (cytoplasm)
   Genes: SER2 [YGR208W]

16. cystathionine beta-synthase (r_0309)
   L-homocysteine + L-serine -> H2O + L-cystathionine  (cytoplasm)
   Genes: CYS4 [YGR155W]

17. L-serine deaminase (r_0689)
   L-serine -> ammonium + pyruvate  (cytoplasm)
   Genes: CHA1 [YCL064C]

18. L-2-amino-3-oxobutanoate decarboxylation (spontaneous) (r_1872)
   H+ + L-2-amino-3-oxobutanoate -> aminoacetone + CO2  (cytoplasm)

19. Aminoacetone:oxygen oxidoreductase(deaminating)(flavin-containing) (r_0200)
   aminoacetone + H2O + oxygen -> ammonium + hydrogen peroxide + methylglyoxal  (cytoplasm)

20. acid phosphatase / phosphotransferase (r_4344)
   H2O + O-phospho-L-threonine -> L-threonine + phosphate  (cytoplasm)

21. D-O-Phosphoserine phosphohydrolase (r_4407)
   H2O + O-phosphonatooxy-D-serine(2-) <-> phosphate + D-Serine  (cytoplasm)

22. D-serine ammonia-lyase (r_4248)
   D-Serine -> ammonium + pyruvate  (cytoplasm)
   Genes: DSD1 [YGL196W]
   Note: added after new annotation (PR #142) | rxnDirection curated (PR #227)

Genes: HOM3, HOM2, CYS4, GCV3, GCV1, LPD1, GCV2, SHM2, SHM1, KGD2, KGD1, HOM6, THR1, CHA1, SER3, SER33, SER2, SER1, THR4, DSD1